Cardiolipin Biosynthesis CL(i-13:0/i-22:0/i-17:0/a-25:0) (SMP0060381, PW061331)

Organism: Homo sapiens
Category: Disease

Description:
Cardiolipin (CL) is an important component of the inner mitochondrial membrane where it constitutes about 20% of the total lipid composition. It is essential for the optimal function of numerous enzymes that are involved in mitochondrial energy metabolism. (Wikipedia) Cardiolipin biosynthesis occurs mainly in the mitochondria, but there also exists an alternative synthesis route for CDP-diacylglycerol that takes place in the endoplasmic reticulum. This second route may supplement this pathway. All membrane-localized enzymes are coloured dark green in the image. First, dihydroxyacetone phosphate (or glycerone phosphate) from glycolysis is used by the cytosolic enzyme glycerol-3-phosphate dehydrogenase [NAD(+)] to synthesize sn-glycerol 3-phosphate. Second, the mitochondrial outer membrane enzyme glycerol-3-phosphate acyltransferase esterifies an acyl-group to the sn-1 position of sn-glycerol 3-phosphate to form 1-acyl-sn-glycerol 3-phosphate (lysophosphatidic acid or LPA). Third, the enzyme 1-acyl-sn-glycerol-3-phosphate acyltransferase converts LPA into phosphatidic acid (PA or 1,2-diacyl-sn-glycerol 3-phosphate) by esterifying an acyl-group to the sn-2 position of the glycerol backbone. PA is then transferred to the inner mitochondrial membrane to continue cardiolipin synthesis. Fourth, magnesium-dependent phosphatidate cytidylyltransferase catalyzes the conversion of PA into CDP-diacylglycerol. Fifth, CDP-diacylglycerol--glycerol-3-phosphate 3-phosphatidyltransferase synthesizes phosphatidylglycerophosphate (PGP). Sixth, phosphatidylglycerophosphatase and protein-tyrosine phosphatase dephosphorylates PGP to form phosphatidylglycerol (PG). Last, cardiolipin synthase catalyzes the synthesis of cardiolipin by transferring a phosphatidyl group from a second CDP-diacylglycerol to PG. It requires a divalent metal cation cofactor. Newly synthesized cardiolipins undergo remodeling, a process carried out by the enzyme tafazzin. A mutated tafazzin gene disrupts this post-synthetic remodeling and causes Barth syndrome (BTHS), an X-linked human disease (PMID: 16973164). BTHS patients seem to lack acyl specificity and consequently, many potential cardiolipin species can exist (PMID: 16226238).

Reactions:
1. NADH + Dihydroxyacetone phosphate + Hydrogen Ion => NAD + Glycerol 3-phosphate; enzyme: Glycerol-3-phosphate dehydrogenase [NAD(+)], cytoplasmic (GPD1)
2. Isotridecanoyl-CoA + Glycerol 3-phosphate => Coenzyme A + LPA(i-13:0/0:0); enzyme: Glycerol-3-phosphate acyltransferase 1, mitochondrial (GPAM)
3. LPA(i-13:0/0:0) + Isodocosanoyl-CoA => Coenzyme A + PA(i-13:0/i-22:0); enzyme: 1-acyl-sn-glycerol-3-phosphate acyltransferase epsilon (AGPAT5)
4. Cytidine triphosphate + PA(i-13:0/i-22:0) => CDP-DG(i-13:0/i-22:0) + Pyrophosphate; enzyme: Phosphatidate cytidylyltransferase 2 (CDS2); EC 2.7.7.41
5. CDP-DG(i-13:0/i-22:0) + Glycerol 3-phosphate => Cytidine monophosphate + PGP(i-13:0/i-22:0); enzyme: CDP-diacylglycerol--glycerol-3-phosphate 3-phosphatidyltransferase, mitochondrial (PGS1); EC 2.7.8.5
6. Water + PGP(i-13:0/i-22:0) => PG(i-13:0/i-22:0) + Phosphate; enzyme: Phosphatidylglycerophosphatase and protein-tyrosine phosphatase 1 (PTPMT1)
7. PG(i-13:0/i-22:0) + CDP-DG(i-17:0/a-25:0) => Cytidine monophosphate + CL(i-13:0/i-22:0/i-17:0/a-25:0); enzyme: Cardiolipin synthase (CRLS1)

Linked pathways:
Glycolysis via Dihydroxyacetone phosphate

Proteins:
Phosphatidate cytidylyltransferase 2 (CDS2, O95674); Cardiolipin synthase (CRLS1, Q9UJA2); CDP-diacylglycerol--glycerol-3-phosphate 3-phosphatidyltransferase, mitochondrial (PGS1, Q32NB8); Glycerol-3-phosphate acyltransferase 1, mitochondrial (GPAM, Q9HCL2); Glycerol-3-phosphate dehydrogenase [NAD(+)], cytoplasmic (GPD1, P21695); Phosphatidylglycerophosphatase and protein-tyrosine phosphatase 1 (PTPMT1, Q8WUK0); 1-acyl-sn-glycerol-3-phosphate acyltransferase epsilon (AGPAT5, Q9NUQ2)

Metabolites:
CDP-DG(i-13:0/i-22:0); CDP-DG(i-17:0/a-25:0); CL(i-13:0/i-22:0/i-17:0/a-25:0); Coenzyme A; Cytidine monophosphate; Cytidine triphosphate; Dihydroxyacetone phosphate; Glycerol 3-phosphate; Hydrogen Ion; Isodocosanoyl-CoA; Isotridecanoyl-CoA; LPA(i-13:0/0:0); NAD; NADH; PA(i-13:0/i-22:0); PG(i-13:0/i-22:0); PGP(i-13:0/i-22:0); Phosphate; Pyrophosphate; Water

References:
PMID 16678169, PMID 21173190, PMID 22409430, PMID 18238778, PMID 16460752, PMID 24549054, PMID 7772607, PMID 14702039, PMID 17974005